One subsystem of 1391_or_mb1_mdr_rdr_dp_mb2_lib_bz_fix (JorgeAEP/JorgeEspejel_MasterThesis), a genome-scale metabolic model of an organism or community that the file does not name: 6 reactions and 4 genes.
The model file names no subsystems; reactions are grouped by the subsystem or pathway that their identifiers have in BiGG, VMH, KEGG or MetaCyc, so a group may be only a fragment of its pathway.

1. DCMP deaminase, EC 3.5.4.12
   DCMP + H2O + H+ -> DUMP + Ammonium  (cytosol)
   Genes: OHNHND_00608
   Rhea 22924, 22925; KEGG R01663; MetaNetX MNXR97185

2. Dihydropyrimidinase, EC 3.5.2.2
   5,6-dihydrouracil + H2O -> N-Carbamoyl-beta-alanine + H+  (cytosol)
   Rhea 16121, 16122; KEGG R02269; MetaNetX MNXR97432

3. Beta-ureidopropionase, EC 3.5.1.6
   N-Carbamoyl-beta-alanine + H2O + 2 H+ -> Beta-Alanine + CO2 + Ammonium  (cytosol)
   Genes: OHNHND_00918
   Rhea 11184, 11185; KEGG R00905; MetaNetX MNXR96347

4. ITP:cytidine 5'-phosphotransferase, EC 2.7.1.48
   Cytidine + ITP -> CMP + H+ + IDP  (cytosol)
   Genes: OHNHND_04896
   KEGG R00962; MetaNetX MNXR100885

5. Pyruvate kinase(5), EC 2.7.1.40
   H+ + IDP + Phosphoenolpyruvate -> ITP + Pyruvate  (cytosol)
   Genes: OHNHND_01176
   KEGG R00724; MetaNetX MNXR103374

6. Uridine kinase (ITP:Uridine), EC 2.7.1.48
   ITP + Uridine -> H+ + IDP + UMP  (cytosol)
   Genes: OHNHND_04896
   KEGG R00970; MetaNetX MNXR105164

Subsystem: Pyrimidine metabolism